adenine and adenosine salvage III in an organism or community that the file does not name
Subsystem of R_gnavus (DriesClose/Validation-PaRMMoSaHN), a genome-scale metabolic model of an organism or community that the file does not name. It holds 20 reactions and 6 genes.

reaction | equation | compartment | EC | gene rule | PMID
rxn01137_c0: Adenosine aminohydrolase | H2O + H+ + Adenosine -> NH3 + Inosine | cytosol | 3.5.4.4 | BPNJPA_00375 | -
rxn01358_c0: inosine:phosphate alpha-D-ribosyltransferase | Phosphate + Inosine <-> Ribose 1-phosphate + HYXN | cytosol | 2.4.2.1 | BPNJPA_00385 or BPNJPA_04320 | -
rxn00836_c0: IMP:diphosphate phospho-D-ribosyltransferase | PRPP + HYXN -> PPi + H+ + IMP | cytosol | 2.4.2.8 | BPNJPA_02935 | -
rxn01985_c0: Deoxyinosine:orthophosphate ribosyltransferase | Phosphate + Deoxyinosine <-> HYXN + deoxyribose-1-phosphate | cytosol | 2.4.2.2, 2.4.2.4 | BPNJPA_00385 or BPNJPA_00405 or BPNJPA_04320 | -
rxn01446_c0: Deoxyguanosine:orthophosphate ribosyltransferase | Phosphate + Deoxyguanosine <-> Guanine + deoxyribose-1-phosphate | cytosol | 2.4.2.2, 2.4.2.4 | BPNJPA_00385 or BPNJPA_00405 or BPNJPA_04320 | -
rxn00915_c0: GMP:diphosphate 5-phospho-alpha-D-ribosyltransferase | PRPP + Guanine -> PPi + H+ + GMP | cytosol | 2.4.2.22 | BPNJPA_02935 | -
rxn01548_c0: guanosine:phosphate alpha-D-ribosyltransferase | Phosphate + Guanosine <-> Ribose 1-phosphate + Guanine | cytosol | 2.4.2.1 | BPNJPA_00385 or BPNJPA_04320 | -
rxn01138_c0: Adenosine:phosphate alpha-D-ribosyltransferase | Phosphate + Adenosine <-> Adenine + Ribose 1-phosphate | cytosol | 2.4.2.1 | BPNJPA_00385 or BPNJPA_04320 | -
rxn00139_c0: AMP:diphosphate phospho-D-ribosyltransferase | PRPP + Adenine -> PPi + H+ + AMP | cytosol | 2.4.2.8 | BPNJPA_02935 | -
rxn01859_c0: Deoxyadenosine:orthophosphate ribosyltransferase | Phosphate + Deoxyadenosine <-> Adenine + deoxyribose-1-phosphate | cytosol | 2.4.2.1 | BPNJPA_00385 or BPNJPA_04320 | -
rxn01799_c0: deoxyuridine:orthophosphate 2-deoxy-D-ribosyltransferase | Phosphate + Deoxyuridine <-> Uracil + deoxyribose-1-phosphate | cytosol | 2.4.2.2, 2.4.2.4 | BPNJPA_00385 or BPNJPA_00405 or BPNJPA_04320 | -
rxn01684_c0: purine-nucleoside:phosphate ribosyltransferase | Phosphate + Nebularine <-> Ribose 1-phosphate + Purine | cytosol | 2.4.2.1 | BPNJPA_00385 or BPNJPA_04320 | -
rxn01646_c0: N-Ribosylnicotinamide:orthophosphate ribosyltransferase | Phosphate + N-Ribosylnicotinamide -> H+ + Ribose 1-phosphate + Nicotinamide | cytosol | 2.4.2.1 | BPNJPA_00385 or BPNJPA_04320 | -
rxn01647_c0: Nicotinate D-ribonucleoside:orthophosphate ribosyltransferase | Phosphate + Nicotinate D-ribonucleoside -> H+ + Ribose 1-phosphate + Niacin | cytosol | 2.4.2.1 | BPNJPA_00385 or BPNJPA_04320 | -
rxn01649_c0: Xanthosine:orthophosphate ribosyltransferase | Phosphate + Xanthosine -> Ribose 1-phosphate + XAN | cytosol | 2.4.2.1 | BPNJPA_00385 or BPNJPA_04320 | -
rxn01544_c0: XMP:pyrophosphate phosphoribosyltransferase | PRPP + XAN -> PPi + H+ + XMP | cytosol | 2.4.2.22 | BPNJPA_02935 or BPNJPA_14495 | -
rxn01858_c0: Deoxyadenosine aminohydrolase | H2O + H+ + Deoxyadenosine -> NH3 + Deoxyinosine | cytosol | 3.5.4.4 | BPNJPA_00375 | -
rxn11765_c0: 6-thioinosine 5'-monophosphate:diphosphate phospho-D-ribosyltransferase | PRPP + Mercaptopurine <-> PPi + 6-Thioinosine 5'-monophosphate | cytosol | 2.4.2.8 | BPNJPA_02935 | -
rxn11766_c0: 6-methylthiopurine 5'-monophosphate ribonucleotide:diphosphate phospho-D-ribosyltransferase | PRPP + 6-Methylmercaptopurine -> PPi + 6-Methylthioinosine-5'-monophosphate | cytosol | 2.4.2.8 | BPNJPA_02935 | -
rxn11773_c0: 6-thioguanosine monophosphate:diphosphate phospho-D-ribosyltransferase | PRPP + Thioguanine <-> PPi + 6-Thioguanosine monophosphate | cytosol | 2.4.2.8 | BPNJPA_02935 | -

Genes: BPNJPA_02935, BPNJPA_00375, BPNJPA_00385, BPNJPA_04320, BPNJPA_00405, BPNJPA_14495